One subsystem of BiGGr 562_16328, a genome-scale metabolic model of Escherichia coli (genome 562.16328): 8 reactions and 2 genes.
The model file names no subsystems; reactions are grouped by the subsystem or pathway that their identifiers have in BiGG, VMH, KEGG or MetaCyc, so a group may be only a fragment of its pathway.

1. NADPHX dehydratase
   ADP(3-) + (S)-NADPHX(4-) -> adenosine 5'-monophosphate(2-) + hydron + NADPH(4-) + phosphate  (cytosol)
   Genes: HMEHKHHG_04983

2. NADPH hydratase
   H2O + NADPH(4-) -> (R)-NADPHX(4-)  (cytosol)
   Genes: HMEHKHHG_02534

3. NADPHX epimerase
   (R)-NADPHX(4-) <-> (S)-NADPHX(4-)  (cytosol)
   Genes: HMEHKHHG_04983

4. NADPH hydratase
   H2O + NADPH(4-) -> (S)-NADPHX(4-)  (cytosol)
   Genes: HMEHKHHG_02534

5. NADH hydratase
   H2O + NADH(2-) -> (R)-NADHX(2-)  (cytosol)
   Genes: HMEHKHHG_02534

6. NADHX epimerase
   (S)-NADHX(2-) <-> (R)-NADHX(2-)  (cytosol)
   Genes: HMEHKHHG_04983

7. NADHX dehydratase
   ADP(3-) + (S)-NADHX(2-) -> adenosine 5'-monophosphate(2-) + hydron + NADH(2-) + phosphate  (cytosol)
   Genes: HMEHKHHG_04983

8. NADH hydratase
   H2O + NADH(2-) -> (S)-NADHX(2-)  (cytosol)
   Genes: HMEHKHHG_02534

Subsystem: Metabolite Repair